Biosynthesis of siderophore group nonribosomal peptides - Streptomyces sp. HU2014
KEGG pathway sthu01053
Organism: Streptomyces sp. HU2014 (Prokaryotes > Bacteria > Actinomycetota > Streptomyces)
Derived from the reference map by orthology, which does not show that the pathway is active here.
Only part of this genome's gene assignments is listed here.
Class: Metabolism > Metabolism of terpenoids and polyketides

Reactions
* 2,3-Dihydroxybenzoate => Enterochelin. 6 ATP + 3 2,3-Dihydroxybenzoate + 3 L-Serine <=> Enterochelin + 6 AMP + 6 Diphosphate (R07644, EC 6.3.2.14). Catalysed by enterobactin synthetase component D / holo-[acyl-carrier protein] synthase: M1P56_33385.
